Carbapenem biosynthesis - Psychrobacter sp. PAMC27889
KEGG pathway psyp00332
Organism: Psychrobacter sp. PAMC27889 (Prokaryotes > Bacteria > other Gammaproteobacteria > Psychrobacter)
The steps and any description are KEGG's general ones. This genome's genes are matched to them by orthology.
Only part of this genome's gene assignments is listed here.
Class: Metabolism > Biosynthesis of other secondary metabolites

Reactions:
* L-Glutamate => L-Glutamyl 5-phosphate. ATP + L-Glutamate <=> ADP + L-Glutamyl 5-phosphate (R00239, EC 2.7.2.11). Catalysed by glutamate 5-kinase: E5677_09220.
* L-Glutamyl 5-phosphate => L-Glutamate 5-semialdehyde. L-Glutamate 5-semialdehyde + Orthophosphate + NADP+ <=> L-Glutamyl 5-phosphate + NADPH + H+ (R03313, EC 1.2.1.41). Catalysed by glutamate-5-semialdehyde dehydrogenase: E5677_11595.
